Tyrosine metabolism in Pseudomonas fluorescens SBW25
Subsystem of AGORA2 Pseudomonas fluorescens SBW25, a genome-scale metabolic model of Pseudomonas fluorescens SBW25, version 2.01. It holds 12 reactions and 25 genes.
Reactions are grouped by the subsystem they have in other AGORA2 strains.

reaction | equation | compartment | EC | gene rule | PMID
DHPDO: 3,4-dihydroxyphenylacetate 2,3-dioxygenase | (3,4-dihydroxyphenyl)acetate + O2 => 5-Carboxymethyl-2-hydroxymuconate semialdehyde + H+ | cytoplasm | 1.13.11.15 | PFLU_RS15935 | -
4C2HM6SADH: 4 carboxy 2 hydroxymuconate 6 semialdehyde dehydrogenase | 5-Carboxymethyl-2-hydroxymuconate semialdehyde + H2O + NAD+ => 5-Carboxymethyl-2-hydroxymuconate + 2 H+ + NADH | cytoplasm | 1.1.1.312 | PFLU_RS15930 | -
5CM2HMUDI: 5 carboxymethyl 2 hydroxymuconate delta isomerase | 5-Carboxymethyl-2-hydroxymuconate <=> 5-Carboxy-2-oxohept-3-enedioate | cytoplasm | 5.3.3.10 | PFLU_RS15940 | -
5C2O3EDDC: 5 carboxy 2 oxohept 3 enedioate decarboxylation | 5-Carboxy-2-oxohept-3-enedioate + H+ => 2-Hydroxyhepta-2-4-dienedioate + CO2 | cytoplasm | 4.1.1.68 | PFLU_RS15920 or PFLU_RS15925 | -
HHDDI: 2-hydroxyhepta-2,4-diene-1,7-dioate isomerase | 2-Hydroxyhepta-2-4-dienedioate <=> 2-Oxohept-3-ene-1,7-dioate | cytoplasm | 4.1.1.68 | PFLU_RS15925 or PFLU_RS15920 | -
OHEDH: 2-oxo-hept-3-ene-1,7-dioate hydratase | 2-Oxohept-3-ene-1,7-dioate + H2O => 2,4-Dihydroxyhept-2-enedioate | cytoplasm | 4.2.1.- | PFLU_RS15950 | -
DHEDAA: 2,4-dihydroxyhept-2-ene-1,7-dioic acid aldolase | 2,4-Dihydroxyhept-2-enedioate => Pyruvate + Succinic semialdehyde | cytoplasm | 4.1.2.52 | PFLU_RS15955 | -
L_AROND: Arogenate dehydrogenase (NAD+) | L-Arogenate + NAD+ <=> CO2 + NADH + L-tyrosine | cytoplasm | 1.3.1.43 | 216595.4.1871_23.peg | -
TYRTA: Tyrosine Transaminase | 2-Oxoglutarate + L-tyrosine <=> 3-(4-hydroxyphenyl)pyruvate + L-glutamate | cytoplasm | 2.6.1.1, 2.6.1.5, 2.6.1.57, 2.6.1.9 | 216595.4.1134_20.peg or 216595.4.1870_17.peg or 216595.4.1953_21.peg or 216595.4.2077_21.peg or 216595.4.2448_21.peg or 216595.4.3342_21.peg or 216595.4.3607_21.peg or 216595.4.3643_21.peg or 216595.4.4173_21.peg or 216595.4.4352_16.peg or 216595.4.4441_21.peg or 216595.4.4603_21.peg or 216595.4.4757_21.peg or 216595.4.5267_19.peg | -
34HPPOR: 4-Hydroxyphenylpyruvate:Oxygen Oxidoreductase | 3-(4-hydroxyphenyl)pyruvate + O2 => CO2 + homogentisate | cytoplasm | 1.13.11.27 | PFLU_RS26370 or PFLU_RS14610 | -
PPND: prephenate dehydrogenase | NAD+ + Prephenate => 3-(4-hydroxyphenyl)pyruvate + CO2 + NADH | cytoplasm | 1.3.1.12 | 216595.4.1871_23.peg | -
PPND2: PrephenateNADP+ oxidoreductase(decarboxylating) | NADP+ + Prephenate => 3-(4-hydroxyphenyl)pyruvate + CO2 + NADPH | cytoplasm | 1.3.1.13 | PFLU_RS08105 | -